One subsystem of AGORA2 Escherichia coli AI27, a genome-scale metabolic model of Escherichia coli AI27, version 2.01: 1157 reactions (part 4 of 5).

692. Isosorbide 5-Mononitrate  diffusion extracellular to periplasm
   Isosorbide 5-Mononitrate [extracellular space] <=> Isosorbide 5-Mononitrate [periplasm]

693. Ketoprofen Glucuronide diffusion extracellular to periplasm
   Ketoprofen Glucuronide [extracellular space] <=> Ketoprofen Glucuronide [periplasm]

694. Glucuronate transport in via proton symport Ketoprofen Glucuronide, periplasmatic
   H+ [periplasm] + Ketoprofen Glucuronide [periplasm] => H+ [cytosol] + Ketoprofen Glucuronide [cytosol]

695. beta-glucuronidase reaction product export Ketoprofen (2-(3-Benzoylphenyl)Propionic Acid), periplasmatic
   Ketoprofen (2-(3-Benzoylphenyl)Propionic Acid) [cytosol] => Ketoprofen (2-(3-Benzoylphenyl)Propionic Acid) [periplasm]

696. Ketoprofen (2-(3-Benzoylphenyl)Propionic Acid) diffusion extracellular to periplasm
   Ketoprofen (2-(3-Benzoylphenyl)Propionic Acid) [extracellular space] <=> Ketoprofen (2-(3-Benzoylphenyl)Propionic Acid) [periplasm]

697. potassium diffusion extracellular to periplasm
   potassium [extracellular space] <=> potassium [periplasm]

698. potassium transport via uniport reversible (facilitated diffusion), periplasmatic
   potassium [periplasm] <=> potassium [cytosol]

699. potassium proton antiporter irreversible, periplasmatic
   H+ [periplasm] + potassium [cytosol] => H+ [cytosol] + potassium [periplasm]

700. Lactulose diffusion extracellular to periplasm
   Lactulose [extracellular space] <=> Lactulose [periplasm]

701. Lactulose transport via proton symport, periplasmatic
   H+ [periplasm] + Lactulose [periplasm] <=> H+ [cytosol] + Lactulose [cytosol]

702. D-lactate diffusion extracellular to periplasm
   D-lactate [extracellular space] <=> D-lactate [periplasm]

703. D-Lactate Transport via Proton Symport, periplasmatic
   H+ [periplasm] + D-lactate [periplasm] <=> H+ [cytosol] + D-lactate [cytosol]

704. L-lactate diffusion extracellular to periplasm
   L-lactate [extracellular space] <=> L-lactate [periplasm]

705. L-Lactate Reversible Transport via Proton Symport, periplasmatic
   H+ [periplasm] + L-lactate [periplasm] <=> H+ [cytosol] + L-lactate [cytosol]

706. Lactose diffusion extracellular to periplasm
   Lactose [extracellular space] <=> Lactose [periplasm]

707. lactose transport via ABC system (import), periplasmatic
   ATP [cytosol] + H2O [cytosol] + Lactose [periplasm] => ADP [cytosol] + H+ [cytosol] + Lactose [cytosol] + phosphate [cytosol]

708. Lactose transport via proton symport, periplasmatic
   H+ [periplasm] + Lactose [periplasm] <=> H+ [cytosol] + Lactose [cytosol]

709. L-cysteate(1-) diffusion extracellular to periplasm
   L-cysteate(1-) [extracellular space] <=> L-cysteate(1-) [periplasm]

710. L-cysteate transport via ABC system, periplasmatic
   L-cysteate(1-) [periplasm] + ATP [cytosol] + H2O [cytosol] => L-cysteate(1-) [cytosol] + ADP [cytosol] + H+ [cytosol] + phosphate [cytosol]

711. L-leucine diffusion extracellular to periplasm
   L-leucine [extracellular space] <=> L-leucine [periplasm]

712. L-leucine transport via ABC system, periplasmatic
   ATP [cytosol] + H2O [cytosol] + L-leucine [periplasm] => ADP [cytosol] + H+ [cytosol] + L-leucine [cytosol] + phosphate [cytosol]

713. L-leucine reversible transport via proton symport, periplasmatic
   H+ [periplasm] + L-leucine [periplasm] <=> H+ [cytosol] + L-leucine [cytosol]

714. beta-glucuronidase reaction product export Losartan-E3174/ losartan-M6, periplasmatic
   Losartan-E3174/ losartan-M6 [cytosol] => Losartan-E3174/ losartan-M6 [periplasm]

715. Losartan-E3174/ losartan-M6 diffusion extracellular to periplasm
   Losartan-E3174/ losartan-M6 [extracellular space] <=> Losartan-E3174/ losartan-M6 [periplasm]

716. Losartan-N1-glucuronide diffusion extracellular to periplasm
   Losartan-N1-glucuronide [extracellular space] <=> Losartan-N1-glucuronide [periplasm]

717. Glucuronate transport in via proton symport Losartan-N1-glucuronide, periplasmatic
   H+ [periplasm] + Losartan-N1-glucuronide [periplasm] => H+ [cytosol] + Losartan-N1-glucuronide [cytosol]

718. Losartan-M4 (glucuronide derivative) diffusion extracellular to periplasm
   Losartan-M4 (glucuronide derivative) [extracellular space] <=> Losartan-M4 (glucuronide derivative) [periplasm]

719. Glucuronate transport in via proton symport Losartan-M4 (glucuronide derivative), periplasmatic
   H+ [periplasm] + Losartan-M4 (glucuronide derivative) [periplasm] => H+ [cytosol] + Losartan-M4 (glucuronide derivative) [cytosol]

720. Losartan-N2-glucuronide / Losartan-M7 diffusion extracellular to periplasm
   Losartan-N2-glucuronide / Losartan-M7 [extracellular space] <=> Losartan-N2-glucuronide / Losartan-M7 [periplasm]

721. Glucuronate transport in via proton symport Losartan-N2-glucuronide / Losartan-M7, periplasmatic
   H+ [periplasm] + Losartan-N2-glucuronide / Losartan-M7 [periplasm] => H+ [cytosol] + Losartan-N2-glucuronide / Losartan-M7 [cytosol]

722. beta-glucuronidase reaction product export Losartan, periplasmatic
   Losartan [cytosol] => Losartan [periplasm]

723. Losartan diffusion extracellular to periplasm
   Losartan [extracellular space] <=> Losartan [periplasm]

724. Glycodeoxycholic Acid diffusion extracellular to periplasm
   Glycodeoxycholic Acid [extracellular space] <=> Glycodeoxycholic Acid [periplasm]

725. Maltohexaose diffusion extracellular to periplasm
   Maltohexaose [extracellular space] <=> Maltohexaose [periplasm]

726. maltohexaose transport via ABC system, periplasmatic
   ATP [cytosol] + H2O [cytosol] + Maltohexaose [periplasm] => ADP [cytosol] + H+ [cytosol] + Maltohexaose [cytosol] + phosphate [cytosol]

727. maltotriose diffusion extracellular to periplasm
   maltotriose [extracellular space] <=> maltotriose [periplasm]

728. Maltotriose transport via ABC system, periplasmatic, EC 3.6.3
   ATP [cytosol] + H2O [cytosol] + maltotriose [periplasm] => ADP [cytosol] + H+ [cytosol] + maltotriose [cytosol] + phosphate [cytosol]

729. Maltose diffusion extracellular to periplasm
   Maltose [extracellular space] <=> Maltose [periplasm]

730. maltose transport via ABC system, periplasmatic, EC 3.6.3.19
   ATP [cytosol] + H2O [cytosol] + Maltose [periplasm] => ADP [cytosol] + H+ [cytosol] + Maltose [cytosol] + phosphate [cytosol]

731. maltose transport via PEP:Pyr PTS, periplasmatic
   Maltose [periplasm] + Phosphoenolpyruvate [cytosol] => Maltose 6-phosphate [cytosol] + Pyruvate [cytosol]

732. (S)-malate(2-) diffusion extracellular to periplasm
   L-malate [extracellular space] <=> L-malate [periplasm]

733. Malate transport via proton symport (2 H), periplasmatic
   2 H+ [periplasm] + L-malate [periplasm] => 2 H+ [cytosol] + L-malate [cytosol]

734. L-malate reversible transport via proton symport, periplasmatic
   H+ [periplasm] + L-malate [periplasm] <=> H+ [cytosol] + L-malate [cytosol]

735. D-Mannose 6-phosphate diffusion extracellular to periplasm
   D-Mannose 6-phosphate [extracellular space] <=> D-Mannose 6-phosphate [periplasm]

736. Mannose-6-phosphate transport via phosphate antiport, periplasmatic
   D-Mannose 6-phosphate [periplasm] + 2 phosphate [cytosol] => D-Mannose 6-phosphate [cytosol] + 2 phosphate [periplasm]

737. mannotriose (beta-1,4) diffusion extracellular to periplasm
   mannotriose (beta-1,4) [extracellular space] <=> mannotriose (beta-1,4) [periplasm]

738. mannotriose transport via ABC transporter, periplasmatic
   ATP [cytosol] + H2O [cytosol] + mannotriose (beta-1,4) [periplasm] => ADP [cytosol] + H+ [cytosol] + mannotriose (beta-1,4) [cytosol] + phosphate [cytosol]

739. D-Mannose diffusion extracellular to periplasm
   D-Mannose [extracellular space] <=> D-Mannose [periplasm]

740. mannose transport via ABC transporter, periplasmatic
   ATP [cytosol] + H2O [cytosol] + D-Mannose [periplasm] => ADP [cytosol] + H+ [cytosol] + D-Mannose [cytosol] + phosphate [cytosol]

741. D-mannose transport via PEP:Pyr PTS, periplasmatic
   D-Mannose [periplasm] + Phosphoenolpyruvate [cytosol] => D-Mannose 6-phosphate [cytosol] + Pyruvate [cytosol]

742. Midazolam-Glucuronide diffusion extracellular to periplasm
   Midazolam-Glucuronide [extracellular space] <=> Midazolam-Glucuronide [periplasm]

743. Glucuronate transport in via proton symport Midazolam-glucuronide, periplasmatic
   H+ [periplasm] + Midazolam-Glucuronide [periplasm] => H+ [cytosol] + Midazolam-Glucuronide [cytosol]

744. Midazolam Glucuronide diffusion extracellular to periplasm
   Midazolam Glucuronide [extracellular space] <=> Midazolam Glucuronide [periplasm]

745. Glucuronate transport in via proton symport Midazolam Glucuronide, periplasmatic
   H+ [periplasm] + Midazolam Glucuronide [periplasm] => H+ [cytosol] + Midazolam Glucuronide [cytosol]

746. beta-glucuronidase reaction product export Midazolam, periplasmatic
   Midazolam [cytosol] => Midazolam [periplasm]

747. Midazolam diffusion extracellular to periplasm
   Midazolam [extracellular space] <=> Midazolam [periplasm]

748. Melibiose diffusion extracellular to periplasm
   Melibiose [extracellular space] <=> Melibiose [periplasm]

749. Melibiose transport in via symport, reversible, periplasmatic
   H+ [periplasm] + Melibiose [periplasm] <=> H+ [cytosol] + Melibiose [cytosol]

750. methanol diffusion extracellular to periplasm
   methanol [extracellular space] <=> methanol [periplasm]

751. Methanol Diffusion, periplasmatic
   methanol [periplasm] <=> methanol [cytosol]

752. L-methionyl-L-alanine diffusion extracellular to periplasm
   L-methionyl-L-alanine [extracellular space] <=> L-methionyl-L-alanine [periplasm]

753. L-methionyl-L-alanine transport via ABC system, periplasmatic
   ATP [cytosol] + H2O [cytosol] + L-methionyl-L-alanine [periplasm] => ADP [cytosol] + H+ [cytosol] + L-methionyl-L-alanine [cytosol] + phosphate [cytosol]

754. L-methionine-R-sulfoxide diffusion extracellular to periplasm
   L-methionine-R-sulfoxide [extracellular space] <=> L-methionine-R-sulfoxide [periplasm]

755. L-methionine R-oxide transport via ABC system, periplasmatic
   ATP [cytosol] + H2O [cytosol] + L-methionine-R-sulfoxide [periplasm] => ADP [cytosol] + H+ [cytosol] + L-methionine-R-sulfoxide [cytosol] + phosphate [cytosol]

756. L-Methionine Sulfoxide diffusion extracellular to periplasm
   L-Methionine Sulfoxide [extracellular space] <=> L-Methionine Sulfoxide [periplasm]

757. L-methionine S-oxide transport via ABC system, periplasmatic
   ATP [cytosol] + H2O [cytosol] + L-Methionine Sulfoxide [periplasm] => ADP [cytosol] + H+ [cytosol] + L-Methionine Sulfoxide [cytosol] + phosphate [cytosol]

758. D-Methionine diffusion extracellular to periplasm
   D-Methionine [extracellular space] <=> D-Methionine [periplasm]

759. D-methionine transport via ABC system, periplasmatic
   ATP [cytosol] + H2O [cytosol] + D-Methionine [periplasm] => ADP [cytosol] + H+ [cytosol] + D-Methionine [cytosol] + phosphate [cytosol]

760. L-methionine diffusion extracellular to periplasm
   L-methionine [extracellular space] <=> L-methionine [periplasm]

761. magnesium diffusion extracellular to periplasm
   magnesium [extracellular space] <=> magnesium [periplasm]

762. magnesium transport via ABC system, periplasmatic
   ATP [cytosol] + H2O [cytosol] + magnesium [periplasm] => ADP [cytosol] + H+ [cytosol] + magnesium [cytosol] + phosphate [cytosol]

763. magnesium transport in/out via permease (no H+), periplasmatic
   magnesium [cytosol] <=> magnesium [periplasm]

764. Misonidazole Glucuronide diffusion extracellular to periplasm
   Misonidazole Glucuronide [extracellular space] <=> Misonidazole Glucuronide [periplasm]

765. Glucuronate transport in via proton symport Misonidazole Glucuronide, periplasmatic
   H+ [periplasm] + Misonidazole Glucuronide [periplasm] => H+ [cytosol] + Misonidazole Glucuronide [cytosol]

766. beta-glucuronidase reaction product export Misonidazole, periplasmatic
   Misonidazole [cytosol] => Misonidazole [periplasm]

767. Misonidazole diffusion extracellular to periplasm
   Misonidazole [extracellular space] <=> Misonidazole [periplasm]

768. Menaquinone Secretion/ Uptake (Menaquinone 8), periplasmatic
   Menaquinone 8 [cytosol] <=> Menaquinone 8 [periplasm]

769. Menaquinone 8 diffusion extracellular to periplasm
   Menaquinone 8 [extracellular space] <=> Menaquinone 8 [periplasm]

770. Mn2+ diffusion extracellular to periplasm
   Mn2+ [extracellular space] <=> Mn2+ [periplasm]

771. manganese transport via ABC system, periplasmatic
   ATP [cytosol] + H2O [cytosol] + Mn2+ [periplasm] => ADP [cytosol] + H+ [cytosol] + Mn2+ [cytosol] + phosphate [cytosol]

772. manganese transport in via proton symport, periplasmatic
   H+ [periplasm] + Mn2+ [periplasm] => H+ [cytosol] + Mn2+ [cytosol]

773. D-Mannitol diffusion extracellular to periplasm
   D-Mannitol [extracellular space] <=> D-Mannitol [periplasm]

774. mannitol transport via PEP:Pyr PTS, periplasmatic
   D-Mannitol [periplasm] + Phosphoenolpyruvate [cytosol] => D-Mannitol 1-phosphate [cytosol] + Pyruvate [cytosol]

775. 3-(n-Morpholino)Propanesulfonic Acid diffusion extracellular to periplasm
   3-(n-Morpholino)Propanesulfonic Acid [extracellular space] <=> 3-(n-Morpholino)Propanesulfonic Acid [periplasm]

776. MOPS transport via ABC system, periplasmatic
   ATP [cytosol] + H2O [cytosol] + 3-(n-Morpholino)Propanesulfonic Acid [periplasm] => ADP [cytosol] + H+ [cytosol] + 3-(n-Morpholino)Propanesulfonic Acid [cytosol] + phosphate [cytosol]

777. Menaquinone 7 secretion, periplasmatic
   Menaquinone 7 [cytosol] => Menaquinone 7 [periplasm]

778. Menaquinone 7 diffusion extracellular to periplasm
   Menaquinone 7 [extracellular space] <=> Menaquinone 7 [periplasm]

779. Morphine 3-Glucuronide diffusion extracellular to periplasm
   Morphine 3-Glucuronide [extracellular space] <=> Morphine 3-Glucuronide [periplasm]

780. Glucuronate transport in via proton symport Morphine 3-Glucuronide, periplasmatic
   H+ [periplasm] + Morphine 3-Glucuronide [periplasm] => H+ [cytosol] + Morphine 3-Glucuronide [cytosol]

781. Morphine 6-Glucuronide diffusion extracellular to periplasm
   Morphine 6-Glucuronide [extracellular space] <=> Morphine 6-Glucuronide [periplasm]

782. Glucuronate transport in via proton symport Morphine 6-Glucuronide, periplasmatic
   H+ [periplasm] + Morphine 6-Glucuronide [periplasm] => H+ [cytosol] + Morphine 6-Glucuronide [cytosol]

783. beta-glucuronidase reaction product export Morphine, periplasmatic
   Morphine [cytosol] => Morphine [periplasm]

784. Morphine diffusion extracellular to periplasm
   Morphine [extracellular space] <=> Morphine [periplasm]

785. methanesulfonate diffusion extracellular to periplasm
   methanesulfonate [extracellular space] <=> methanesulfonate [periplasm]

786. methanesulfonate transport via ABC system (periplasm), periplasmatic
   ATP [cytosol] + H2O [cytosol] + methanesulfonate [periplasm] => ADP [cytosol] + H+ [cytosol] + methanesulfonate [cytosol] + phosphate [cytosol]

787. Transport of Thf, Extracellular , periplasmatic
   5-Methyltetrahydrofolate [cytosol] => 5-Methyltetrahydrofolate [periplasm]

788. Metronidazole Beta-D-Glucuronide diffusion extracellular to periplasm
   Metronidazole Beta-D-Glucuronide [extracellular space] <=> Metronidazole Beta-D-Glucuronide [periplasm]

789. Glucuronate transport in via proton symport Metronidazole Beta-D-Glucuronide, periplasmatic
   H+ [periplasm] + Metronidazole Beta-D-Glucuronide [periplasm] => H+ [cytosol] + Metronidazole Beta-D-Glucuronide [cytosol]

790. beta-glucuronidase reaction product export Metronidazole, periplasmatic
   Metronidazole [cytosol] => Metronidazole [periplasm]

791. Metronidazole diffusion extracellular to periplasm
   Metronidazole [extracellular space] <=> Metronidazole [periplasm]

792. Sodium diffusion extracellular to periplasm
   Sodium [extracellular space] <=> Sodium [periplasm]

793. Nicotinic acid transport by proton symport reversible, periplasmatic
   H+ [cytosol] + Nicotinate [cytosol] <=> H+ [periplasm] + Nicotinate [periplasm]

794. Nicotinate diffusion extracellular to periplasm
   Nicotinate [extracellular space] <=> Nicotinate [periplasm]

795. Sodium Proton Antiporter (H:Na Is 1:1), periplasmatic
   H+ [periplasm] + Sodium [cytosol] <=> H+ [cytosol] + Sodium [periplasm]

796. Nicotinamide transport by proton symport reversible, periplasmatic
   H+ [cytosol] + Nicotinamide [cytosol] <=> H+ [periplasm] + Nicotinamide [periplasm]

797. Nicotinamide diffusion extracellular to periplasm
   Nicotinamide [extracellular space] <=> Nicotinamide [periplasm]

798. Nitrosochloramphenicol diffusion extracellular to periplasm
   Nitrosochloramphenicol [extracellular space] <=> Nitrosochloramphenicol [periplasm]

799. Transport of Ammonium ion, periplasmatic
   Ammonium [periplasm] <=> Ammonium [cytosol]

800. Ammonium diffusion extracellular to periplasm
   Ammonium [extracellular space] <=> Ammonium [periplasm]

801. NMN diffusion extracellular to periplasm
   NMN [extracellular space] <=> NMN [periplasm]

802. NMN permease, periplasmatic
   NMN [periplasm] => NMN [cytosol]

803. Nitrite diffusion extracellular to periplasm
   Nitrite [extracellular space] <=> Nitrite [periplasm]

804. nitrite transport in via proton symport, irreversible, periplasmatic
   H+ [periplasm] + Nitrite [periplasm] => H+ [cytosol] + Nitrite [cytosol]

805. nitrate transport in via nitrite antiport, periplasmatic
   Nitrite [cytosol] + Nitrate [periplasm] => Nitrite [periplasm] + Nitrate [cytosol]

806. Nitrate diffusion extracellular to periplasm
   Nitrate [extracellular space] <=> Nitrate [periplasm]

807. nitrate transport via ABC system, periplasmatic, EC 3.6.3.26
   ATP [cytosol] + H2O [cytosol] + Nitrate [periplasm] => ADP [cytosol] + H+ [cytosol] + Nitrate [cytosol] + phosphate [cytosol]

808. nitrate transport in via proton symport, periplasmatic
   H+ [periplasm] + Nitrate [periplasm] => H+ [cytosol] + Nitrate [cytosol]

809. Nisoldipine (M5) Glucuronide diffusion extracellular to periplasm
   Nisoldipine (M5) Glucuronide [extracellular space] <=> Nisoldipine (M5) Glucuronide [periplasm]

810. Glucuronate transport in via proton symport Nisoldipine (M5) Glucuronide, periplasmatic
   H+ [periplasm] + Nisoldipine (M5) Glucuronide [periplasm] => H+ [cytosol] + Nisoldipine (M5) Glucuronide [cytosol]

811. beta-glucuronidase reaction product export Nisoldipine (M5), periplasmatic
   Nisoldipine (M5) [cytosol] => Nisoldipine (M5) [periplasm]

812. Nisoldipine (M5) diffusion extracellular to periplasm
   Nisoldipine (M5) [extracellular space] <=> Nisoldipine (M5) [periplasm]

813. Norverapamil Glucuronide diffusion extracellular to periplasm
   Norverapamil Glucuronide [extracellular space] <=> Norverapamil Glucuronide [periplasm]

814. Glucuronate transport in via proton symport Norverapamil Glucuronide, periplasmatic
   H+ [periplasm] + Norverapamil Glucuronide [periplasm] => H+ [cytosol] + Norverapamil Glucuronide [cytosol]

815. Norverapamil diffusion extracellular to periplasm
   Norverapamil [extracellular space] <=> Norverapamil [periplasm]

816. Nitrazepam, Benzalin, Neozepam diffusion extracellular to periplasm
   Nitrazepam, Benzalin, Neozepam [extracellular space] <=> Nitrazepam, Benzalin, Neozepam [periplasm]

817. N-Hydroxylated Phenacetin Glucuronide diffusion extracellular to periplasm
   N-Hydroxylated Phenacetin Glucuronide [extracellular space] <=> N-Hydroxylated Phenacetin Glucuronide [periplasm]

818. Glucuronate transport in via proton symport N-Hydroxylated Phenacetin Glucuronide, periplasmatic
   N-Hydroxylated Phenacetin Glucuronide [periplasm] + H+ [periplasm] => N-Hydroxylated Phenacetin Glucuronide [cytosol] + H+ [cytosol]

819. beta-glucuronidase reaction product export N-Hydroxylated Phenacetin, periplasmatic
   N-Hydroxylated Phenacetin [cytosol] => N-Hydroxylated Phenacetin [periplasm]

820. N-Hydroxylated Phenacetin diffusion extracellular to periplasm
   N-Hydroxylated Phenacetin [extracellular space] <=> N-Hydroxylated Phenacetin [periplasm]

821. O2 transport in via diffusion, periplasmatic
   O2 [periplasm] => O2 [cytosol]

822. O2 diffusion extracellular to periplasm
   O2 [extracellular space] <=> O2 [periplasm]

823. octadecanoate (n-C18:0) diffusion extracellular to periplasm
   octadecanoate (n-C18:0) [extracellular space] <=> octadecanoate (n-C18:0) [periplasm]

824. Octadecanoate transport via proton symport, periplasmatic
   H+ [periplasm] + octadecanoate (n-C18:0) [periplasm] => H+ [cytosol] + octadecanoate (n-C18:0) [cytosol]

825. O-Desmethylepigalantamine Glucuronide diffusion extracellular to periplasm
   O-Desmethylepigalantamine Glucuronide [extracellular space] <=> O-Desmethylepigalantamine Glucuronide [periplasm]

826. Glucuronate transport in via proton symport O-Desmethylepigalantamine Glucuronide, periplasmatic
   H+ [periplasm] + O-Desmethylepigalantamine Glucuronide [periplasm] => H+ [cytosol] + O-Desmethylepigalantamine Glucuronide [cytosol]

827. beta-glucuronidase reaction product export O-Desmethylepigalantamine, periplasmatic
   O-Desmethylepigalantamine [cytosol] => O-Desmethylepigalantamine [periplasm]

828. O-Desmethylepigalantamine diffusion extracellular to periplasm
   O-Desmethylepigalantamine [extracellular space] <=> O-Desmethylepigalantamine [periplasm]

829. O-Desmethylgalantamine Glucuronide diffusion extracellular to periplasm
   O-Desmethylgalantamine Glucuronide [extracellular space] <=> O-Desmethylgalantamine Glucuronide [periplasm]

830. Glucuronate transport in via proton symport O-Desmethylgalantamine Glucuronide, periplasmatic
   H+ [periplasm] + O-Desmethylgalantamine Glucuronide [periplasm] => H+ [cytosol] + O-Desmethylgalantamine Glucuronide [cytosol]

831. beta-glucuronidase reaction product export O-Desmethylgalantamine, periplasmatic
   O-Desmethylgalantamine [cytosol] => O-Desmethylgalantamine [periplasm]

832. O-Desmethylgalantamine diffusion extracellular to periplasm
   O-Desmethylgalantamine [extracellular space] <=> O-Desmethylgalantamine [periplasm]

833. Etravarine Monohydroxylated Glucuronide (M7) diffusion extracellular to periplasm
   Etravarine Monohydroxylated Glucuronide (M7) [extracellular space] <=> Etravarine Monohydroxylated Glucuronide (M7) [periplasm]

834. Glucuronate transport in via proton symport Etravarine Monohydroxylated Glucuronide (M7), periplasmatic
   H+ [periplasm] + Etravarine Monohydroxylated Glucuronide (M7) [periplasm] => H+ [cytosol] + Etravarine Monohydroxylated Glucuronide (M7) [cytosol]

835. beta-glucuronidase reaction product export Etravarine Monohydroxylated (M1  M2  M3), periplasmatic
   Etravarine Monohydroxylated (M1, M2, M3) [cytosol] => Etravarine Monohydroxylated (M1, M2, M3) [periplasm]

836. Etravarine Monohydroxylated (M1, M2, M3) diffusion extracellular to periplasm
   Etravarine Monohydroxylated (M1, M2, M3) [extracellular space] <=> Etravarine Monohydroxylated (M1, M2, M3) [periplasm]

837. Phenobarbital O-Glucuronide diffusion extracellular to periplasm
   Phenobarbital O-Glucuronide [extracellular space] <=> Phenobarbital O-Glucuronide [periplasm]

838. Glucuronate transport in via proton symport Phenobarbital O-Glucuronide, periplasmatic
   H+ [periplasm] + Phenobarbital O-Glucuronide [periplasm] => H+ [cytosol] + Phenobarbital O-Glucuronide [cytosol]

839. beta-glucuronidase reaction product export P-Hydroxyphenobarbital, periplasmatic
   P-Hydroxyphenobarbital [cytosol] => P-Hydroxyphenobarbital [periplasm]

840. P-Hydroxyphenobarbital diffusion extracellular to periplasm
   P-Hydroxyphenobarbital [extracellular space] <=> P-Hydroxyphenobarbital [periplasm]

841. Oxalate secretion by diffusion, periplasmatic
   oxalate(2-) [cytosol] => oxalate(2-) [periplasm]

842. oxalate(2-) diffusion extracellular to periplasm
   oxalate(2-) [extracellular space] <=> oxalate(2-) [periplasm]

843. phenylacetate diffusion extracellular to periplasm
   phenylacetate [extracellular space] <=> phenylacetate [periplasm]

844. phenylacetate transport in via proton symporter, periplasmatic
   H+ [periplasm] + phenylacetate [periplasm] <=> H+ [cytosol] + phenylacetate [cytosol]

845. Lead diffusion extracellular to periplasm
   Lead [extracellular space] <=> Lead [periplasm]

846. Lead (Pb+2) ABC transporter, periplasmatic
   ATP [cytosol] + H2O [cytosol] + Lead [cytosol] => ADP [cytosol] + H+ [cytosol] + Lead [periplasm] + phosphate [cytosol]

847. p-Cresol diffusion extracellular to periplasm
   p-Cresol [extracellular space] <=> p-Cresol [periplasm]

848. p-cresol transport via proton symport, periplasmatic
   H+ [periplasm] + p-Cresol [periplasm] <=> H+ [cytosol] + p-Cresol [cytosol]

849. Protoheme diffusion extracellular to periplasm
   Protoheme [extracellular space] <=> Protoheme [periplasm]

850. Heme transport via ABC system, periplasmatic
   ATP [cytosol] + H2O [cytosol] + Protoheme [periplasm] => ADP [cytosol] + H+ [cytosol] + Protoheme [cytosol] + phosphate [cytosol]

851. L-phenylalanine diffusion extracellular to periplasm
   L-phenylalanine [extracellular space] <=> L-phenylalanine [periplasm]

852. L-phenylalanine transport via proton symport, periplasmatic
   H+ [periplasm] + L-phenylalanine [periplasm] => H+ [cytosol] + L-phenylalanine [cytosol]

853. Transport of L-Phenylalanine  via Diffusion, periplasmatic
   L-phenylalanine [periplasm] <=> L-phenylalanine [cytosol]

854. 3-(3-Hydroxyphenyl)Propionate Glucuronide diffusion extracellular to periplasm
   3-(3-Hydroxyphenyl)Propionate Glucuronide [extracellular space] <=> 3-(3-Hydroxyphenyl)Propionate Glucuronide [periplasm]

855. Glucuronate transport in via proton symport 3-(3-Hydroxyphenyl)Propionate Glucuronide, periplasmatic
   H+ [periplasm] + 3-(3-Hydroxyphenyl)Propionate Glucuronide [periplasm] => H+ [cytosol] + 3-(3-Hydroxyphenyl)Propionate Glucuronide [cytosol]

856. beta-glucuronidase reaction product export 3-(3-hydroxyphenyl)propionate, periplasmatic
   p-hydroxyphenylpropionic acid [cytosol] => p-hydroxyphenylpropionic acid [periplasm]

857. p-hydroxyphenylpropionic acid diffusion extracellular to periplasm
   p-hydroxyphenylpropionic acid [extracellular space] <=> p-hydroxyphenylpropionic acid [periplasm]

858. Phenacetin Glucuronide diffusion extracellular to periplasm
   Phenacetin Glucuronide [extracellular space] <=> Phenacetin Glucuronide [periplasm]

859. Glucuronate transport in via proton symport Phenacetin Glucuronide, periplasmatic
   H+ [periplasm] + Phenacetin Glucuronide [periplasm] => H+ [cytosol] + Phenacetin Glucuronide [cytosol]

860. Pimelate diffusion extracellular to periplasm
   Pimelate [extracellular space] <=> Pimelate [periplasm]

861. pimelate transport via diffusion, reversible, periplasmatic
   Pimelate [periplasm] <=> Pimelate [cytosol]

862. phosphate transport via ABC system, periplasmatic
   ATP [cytosol] + H2O [cytosol] + phosphate [periplasm] => ADP [cytosol] + H+ [cytosol] + 2 phosphate [cytosol]

863. PIt6b irreversible, periplasmatic
   H+ [periplasm] + phosphate [periplasm] => H+ [cytosol] + phosphate [cytosol]

864. PIt7ir, periplasmatic
   3 Sodium [periplasm] + phosphate [periplasm] => 3 Sodium [cytosol] + phosphate [cytosol]

865. hydrogenphosphate diffusion extracellular to periplasm
   phosphate [extracellular space] <=> phosphate [periplasm]

866. (R)-Pantothenate diffusion extracellular to periplasm
   (R)-Pantothenate [extracellular space] <=> (R)-Pantothenate [periplasm]

867. Pantothenate sodium symporter, periplasmatic
   Sodium [periplasm] + (R)-Pantothenate [periplasm] => Sodium [cytosol] + (R)-Pantothenate [cytosol]

868. Propionate transport via proton symport reversible, periplasmatic
   H+ [cytosol] + Propionate [cytosol] <=> H+ [periplasm] + Propionate [periplasm]

869. propionate diffusion extracellular to periplasm
   Propionate [extracellular space] <=> Propionate [periplasm]

870. Diphosphate exporter, periplasmatic
   Diphosphate [cytosol] => Diphosphate [periplasm]

871. Diphosphate diffusion extracellular to periplasm
   Diphosphate [extracellular space] <=> Diphosphate [periplasm]

872. Phenylpropanoate diffusion extracellular to periplasm
   Phenylpropanoate [extracellular space] <=> Phenylpropanoate [periplasm]

873. 3-phenylpropionate transport via proton symport, reversible, periplasmatic
   H+ [periplasm] + Phenylpropanoate [periplasm] <=> H+ [cytosol] + Phenylpropanoate [cytosol]

874. Probenecid Acyl Beta-D-Glucuronide diffusion extracellular to periplasm
   Probenecid Acyl Beta-D-Glucuronide [extracellular space] <=> Probenecid Acyl Beta-D-Glucuronide [periplasm]

875. Glucuronate transport in via proton symport Probenecid Acyl Beta-D-Glucuronide, periplasmatic
   H+ [periplasm] + Probenecid Acyl Beta-D-Glucuronide [periplasm] => H+ [cytosol] + Probenecid Acyl Beta-D-Glucuronide [cytosol]

876. beta-glucuronidase reaction product export Probenecid, periplasmatic
   Probenecid [cytosol] => Probenecid [periplasm]

877. Probenecid diffusion extracellular to periplasm
   Probenecid [extracellular space] <=> Probenecid [periplasm]

878. Prontosil Glucuronide diffusion extracellular to periplasm
   Prontosil Glucuronide [extracellular space] <=> Prontosil Glucuronide [periplasm]

879. Glucuronate transport in via proton symport Prontosil Glucuronide, periplasmatic
   H+ [periplasm] + Prontosil Glucuronide [periplasm] => H+ [cytosol] + Prontosil Glucuronide [cytosol]

880. beta-glucuronidase reaction product export Prontosil, periplasmatic
   Prontosil [cytosol] => Prontosil [periplasm]

881. Prontosil diffusion extracellular to periplasm
   Prontosil [extracellular space] <=> Prontosil [periplasm]

882. Propranolol Glucuronide diffusion extracellular to periplasm
   Propranolol Glucuronide [extracellular space] <=> Propranolol Glucuronide [periplasm]

883. Glucuronate transport in via proton symport Propranolol Glucuronide, periplasmatic
   H+ [periplasm] + Propranolol Glucuronide [periplasm] => H+ [cytosol] + Propranolol Glucuronide [cytosol]

884. beta-glucuronidase reaction product export Propranolol, periplasmatic
   Propranolol [cytosol] => Propranolol [periplasm]

885. Propranolol diffusion extracellular to periplasm
   Propranolol [extracellular space] <=> Propranolol [periplasm]

886. L-proline diffusion extracellular to periplasm
   L-proline [extracellular space] <=> L-proline [periplasm]

887. Transport of Proline via Pat4, periplasmatic
   L-proline [periplasm] <=> L-proline [cytosol]

888. L-proline transport via ABC system, periplasmatic
   ATP [cytosol] + H2O [cytosol] + L-proline [periplasm] => ADP [cytosol] + H+ [cytosol] + phosphate [cytosol] + L-proline [cytosol]

889. L proline transport in via proton symport, periplasmatic
   H+ [periplasm] + L-proline [periplasm] => H+ [cytosol] + L-proline [cytosol]

890. Na+/Proline-L Symporter, periplasmatic
   Sodium [periplasm] + L-proline [periplasm] => Sodium [cytosol] + L-proline [cytosol]

891. Paroxetine Mii Glucuronide diffusion extracellular to periplasm
   Paroxetine Mii Glucuronide [extracellular space] <=> Paroxetine Mii Glucuronide [periplasm]

892. Glucuronate transport in via proton symport Paroxetine Mii Glucuronide, periplasmatic
   H+ [periplasm] + Paroxetine Mii Glucuronide [periplasm] => H+ [cytosol] + Paroxetine Mii Glucuronide [cytosol]

893. beta-glucuronidase reaction product export Paroxetine Mii, periplasmatic
   Paroxetine Mii [cytosol] => Paroxetine Mii [periplasm]

894. Paroxetine Mii diffusion extracellular to periplasm
   Paroxetine Mii [extracellular space] <=> Paroxetine Mii [periplasm]

895. Paroxetine Mi Glucuronide diffusion extracellular to periplasm
   Paroxetine Mi Glucuronide [extracellular space] <=> Paroxetine Mi Glucuronide [periplasm]

896. Glucuronate transport in via proton symport Paroxetine Mi Glucuronide, periplasmatic
   H+ [periplasm] + Paroxetine Mi Glucuronide [periplasm] => H+ [cytosol] + Paroxetine Mi Glucuronide [cytosol]

897. beta-glucuronidase reaction product export Paroxetine Mi, periplasmatic
   Paroxetine Mi [cytosol] => Paroxetine Mi [periplasm]

898. Paroxetine Mi diffusion extracellular to periplasm
   Paroxetine Mi [extracellular space] <=> Paroxetine Mi [periplasm]

899. pitavastatin-glucuronide diffusion extracellular to periplasm
   pitavastatin-glucuronide [extracellular space] <=> pitavastatin-glucuronide [periplasm]

900. Glucuronate transport in via proton symport pitavastatin-glucuronide, periplasmatic
   H+ [periplasm] + pitavastatin-glucuronide [periplasm] => H+ [cytosol] + pitavastatin-glucuronide [cytosol]

901. beta-glucuronidase reaction product export pitavastatin, periplasmatic
   pitavastatin [cytosol] => pitavastatin [periplasm]

902. pitavastatin diffusion extracellular to periplasm
   pitavastatin [extracellular space] <=> pitavastatin [periplasm]

903. pravastatin glucuronide diffusion extracellular to periplasm
   pravastatin glucuronide [extracellular space] <=> pravastatin glucuronide [periplasm]

904. Glucuronate transport in via proton symport pravastatin glucuronide, periplasmatic
   H+ [periplasm] + pravastatin glucuronide [periplasm] => H+ [cytosol] + pravastatin glucuronide [cytosol]

905. beta-glucuronidase reaction product export pravastatin, periplasmatic
   pravastatin [cytosol] => pravastatin [periplasm]

906. pravastatin diffusion extracellular to periplasm
   pravastatin [extracellular space] <=> pravastatin [periplasm]

907. Pyridoxamine diffusion extracellular to periplasm
   Pyridoxamine [extracellular space] <=> Pyridoxamine [periplasm]

908. Pyridoxamine transport via ECF transporter, periplasmatic
   ATP [cytosol] + H2O [cytosol] + Pyridoxamine [periplasm] => ADP [cytosol] + H+ [cytosol] + phosphate [cytosol] + Pyridoxamine [cytosol]

909. Pyridoxine diffusion extracellular to periplasm
   Pyridoxine [extracellular space] <=> Pyridoxine [periplasm]

910. Pyridoxine transport via ECF transporter, periplasmatic
   ATP [cytosol] + H2O [cytosol] + Pyridoxine [periplasm] => ADP [cytosol] + H+ [cytosol] + phosphate [cytosol] + Pyridoxine [cytosol]

911. Pyridoxal diffusion extracellular to periplasm
   Pyridoxal [extracellular space] <=> Pyridoxal [periplasm]

912. Pyridoxal transport via ECF transporter, periplasmatic
   ATP [cytosol] + H2O [cytosol] + Pyridoxal [periplasm] => ADP [cytosol] + H+ [cytosol] + phosphate [cytosol] + Pyridoxal [cytosol]

913. Lactam N-Glucuronide Of R406 diffusion extracellular to periplasm
   Lactam N-Glucuronide Of R406 [extracellular space] <=> Lactam N-Glucuronide Of R406 [periplasm]

914. Glucuronate transport in via proton symport Lactam N-Glucuronide Of R406, periplasmatic
   H+ [periplasm] + Lactam N-Glucuronide Of R406 [periplasm] => H+ [cytosol] + Lactam N-Glucuronide Of R406 [cytosol]

915. beta-glucuronidase reaction product export R406, periplasmatic
   R406 [cytosol] => R406 [periplasm]

916. R406 diffusion extracellular to periplasm
   R406 [extracellular space] <=> R406 [periplasm]

917. Glucuronide R529 diffusion extracellular to periplasm
   Glucuronide R529 [extracellular space] <=> Glucuronide R529 [periplasm]

918. Glucuronate transport in via proton symport Glucuronide R529, periplasmatic
   H+ [periplasm] + Glucuronide R529 [periplasm] => H+ [cytosol] + Glucuronide R529 [cytosol]

919. beta-glucuronidase reaction product export R529, periplasmatic
   R529 [cytosol] => R529 [periplasm]

920. R529 diffusion extracellular to periplasm
   R529 [extracellular space] <=> R529 [periplasm]

921. R788 (Fostamatinib) diffusion extracellular to periplasm
   R788 (Fostamatinib) [extracellular space] <=> R788 (Fostamatinib) [periplasm]

922. regorafenib-N-?î?Ö-glucuronide diffusion extracellular to periplasm
   regorafenib-N-ß-glucuronide [extracellular space] <=> regorafenib-N-ß-glucuronide [periplasm]

923. Glucuronate transport in via proton symport regorafenib-glucuronide, periplasmatic
   H+ [periplasm] + regorafenib-N-ß-glucuronide [periplasm] => H+ [cytosol] + regorafenib-N-ß-glucuronide [cytosol]

924. beta-glucuronidase reaction product export regorafenib, periplasmatic
   Regorafenib [cytosol] => Regorafenib [periplasm]

925. Regorafenib diffusion extracellular to periplasm
   Regorafenib [extracellular space] <=> Regorafenib [periplasm]

926. Repaglinide Acyl-Beta-D-Glucuronide diffusion extracellular to periplasm
   Repaglinide Acyl-Beta-D-Glucuronide [extracellular space] <=> Repaglinide Acyl-Beta-D-Glucuronide [periplasm]

927. Glucuronate transport in via proton symport Repaglinide Acyl-Beta-D-Glucuronide, periplasmatic
   H+ [periplasm] + Repaglinide Acyl-Beta-D-Glucuronide [periplasm] => H+ [cytosol] + Repaglinide Acyl-Beta-D-Glucuronide [cytosol]

928. beta-glucuronidase reaction product export Repaglinide, periplasmatic
   Repaglinide [cytosol] => Repaglinide [periplasm]

929. Repaglinide diffusion extracellular to periplasm
   Repaglinide [extracellular space] <=> Repaglinide [periplasm]

930. Riboflavin diffusion extracellular to periplasm
   Riboflavin [extracellular space] <=> Riboflavin [periplasm]

931. riboflavin transport in via proton symport reversible, periplasmatic
   H+ [periplasm] + Riboflavin [periplasm] <=> H+ [cytosol] + Riboflavin [cytosol]

932. D-ribose diffusion extracellular to periplasm
   D-ribose [extracellular space] <=> D-ribose [periplasm]

933. D-ribose transport via ABC system, periplasmatic, EC 3.6.3.17
   ATP [cytosol] + H2O [cytosol] + D-ribose [periplasm] => ADP [cytosol] + H+ [cytosol] + phosphate [cytosol] + D-ribose [cytosol]

934. D-ribose transport out via ABC system, periplasmatic
   ATP [cytosol] + H2O [cytosol] + D-ribose [cytosol] => ADP [cytosol] + H+ [cytosol] + phosphate [cytosol] + D-ribose [periplasm]

935. L-Rhamnose diffusion extracellular to periplasm
   L-Rhamnose [extracellular space] <=> L-Rhamnose [periplasm]

936. L-rhamnose transport via proton symport, periplasmatic
   H+ [periplasm] + L-Rhamnose [periplasm] <=> H+ [cytosol] + L-Rhamnose [cytosol]

937. SKF 104557 Carbamyl Glucuronide diffusion extracellular to periplasm
   SKF 104557 Carbamyl Glucuronide [extracellular space] <=> SKF 104557 Carbamyl Glucuronide [periplasm]

Subsystem: Transport, periplasmatic